GCA_013304445.1 (dienerlab/2026_strain_course): sucrose degradation III (sucrose invertase)
Organism: an organism or community that the file does not name
47 reactions and 15 genes.

1. sucrose glucohydrolase (rxn00575_c0), EC 3.2.1.26, 3.2.1.48
   H2O + Sucrose → D-Glucose + D-Fructose  (cytosol)
   Genes: JAAITA010000001_1_25 or JAAITA010000002_1_139 or JAAITA010000002_1_143 or JAAITA010000002_1_158 or JAAITA010000004_1_36 or JAAITA010000009_1_22 or JAAITA010000009_1_23 or JAAITA010000014_1_7 or JAAITA010000020_1_43 or JAAITA010000023_1_26 or JAAITA010000039_1_6
   KEGG R00801, R06087; MetaNetX MNXR104638

2. ATP:D-glucose 6-phosphotransferase (rxn00216_c0), EC 2.7.1.1, 2.7.1.2
   D-Glucose + ATP → H+ + ADP + D-glucose-6-phosphate  (cytosol)
   Genes: JAAITA010000006_1_119
   KEGG R00299; MetaNetX MNXR100612

3. D-glucose-6-phosphate aldose-ketose-isomerase (rxn00558_c0), EC 5.3.1.9
   D-glucose-6-phosphate ⇌ D-fructose-6-phosphate  (cytosol)
   Genes: JAAITA010000004_1_127 or JAAITA010000007_1_26 or JAAITA010000011_1_42
   KEGG R00771; MetaNetX MNXR106678

4. beta-D-Glucose 6-phosphate ketol-isomerase (rxn02380_c0), EC 5.3.1.9
   beta-D-Glucose 6-phosphate ⇌ D-fructose-6-phosphate  (cytosol)
   Genes: JAAITA010000004_1_127 or JAAITA010000007_1_26 or JAAITA010000011_1_42

5. alpha-D-Glucose 6-phosphate ketol-isomerase (rxn01977_c0), EC 5.3.1.9
   D-glucose-6-phosphate ⇌ beta-D-Glucose 6-phosphate  (cytosol)
   Genes: JAAITA010000004_1_127 or JAAITA010000007_1_26 or JAAITA010000011_1_42

6. ITP:D-glucose 6-phosphotransferase (rxn00518_c0), EC 2.7.1.1, 2.7.1.2
   D-Glucose + ITP → H+ + D-glucose-6-phosphate + IDP  (cytosol)
   Genes: JAAITA010000006_1_119
   KEGG R00725; MetaNetX MNXR105324

7. dATP:D-glucose 6-phosphotransferase (rxn00841_c0), EC 2.7.1.1, 2.7.1.2
   D-Glucose + dATP → H+ + D-glucose-6-phosphate + dADP  (cytosol)
   Genes: JAAITA010000006_1_119
   KEGG R01139; MetaNetX MNXR105325

8. ATP:D-fructose 6-phosphotransferase (rxn00547_c0), EC 2.7.1.1, 2.7.1.2
   ATP + D-Fructose → H+ + ADP + D-fructose-6-phosphate  (cytosol)
   Genes: JAAITA010000006_1_119
   KEGG R00760; MetaNetX MNXR106668

9. ITP:D-fructose 6-phosphotransferase (rxn00635_c0), EC 2.7.1.1, 2.7.1.2
   ITP + D-Fructose → H+ + IDP + D-fructose-6-phosphate  (cytosol)
   Genes: JAAITA010000006_1_119
   KEGG R00876; MetaNetX MNXR106729

10. dATP:D-fructose 6-phosphotransferase (rxn00842_c0), EC 2.7.1.1, 2.7.1.2
   D-Fructose + dATP → H+ + D-fructose-6-phosphate + dADP  (cytosol)
   Genes: JAAITA010000006_1_119
   KEGG R01140; MetaNetX MNXR106836

11. ATP:D-fructose 6-phosphotransferase (rxn15081_c0), EC 2.7.1.1, 2.7.1.2
   ATP + D-Fructose → H+ + ADP + 6-O-phosphonato-beta-D-fructofuranose  (cytosol)
   Genes: JAAITA010000006_1_119

12. alpha-D-Glucose 6-phosphate ketol-isomerase (rxn15364_c0), EC 5.3.1.9
   6-O-phosphonato-alpha-D-glucopyranose ⇌ 6-O-phosphonato-beta-D-fructofuranose  (cytosol)
   Genes: JAAITA010000004_1_127 or JAAITA010000007_1_26 or JAAITA010000011_1_42

13. ITP:D-fructose 6-phosphotransferase (rxn15084_c0), EC 2.7.1.1, 2.7.1.2
   ITP + D-Fructose → H+ + IDP + 6-O-phosphonato-beta-D-fructofuranose  (cytosol)
   Genes: JAAITA010000006_1_119

14. dATP:D-fructose 6-phosphotransferase (rxn15150_c0), EC 2.7.1.1, 2.7.1.2
   D-Fructose + dATP → H+ + dADP + 6-O-phosphonato-beta-D-fructofuranose  (cytosol)
   Genes: JAAITA010000006_1_119

15. ATP:D-mannose 6-phosphotransferase (rxn00975_c0), EC 2.7.1.1, 2.7.1.2
   ATP + D-Mannose → H+ + ADP + D-mannose-6-phosphate  (cytosol)
   Genes: JAAITA010000006_1_119
   KEGG R01326; MetaNetX MNXR95795

16. ITP:D-mannose 6-phosphotransferase (rxn00976_c0), EC 2.7.1.1, 2.7.1.2
   ITP + D-Mannose → H+ + IDP + D-mannose-6-phosphate  (cytosol)
   Genes: JAAITA010000006_1_119
   KEGG R01327; MetaNetX MNXR105328

17. dATP:D-mannose 6-phosphotransferase (rxn00978_c0), EC 2.7.1.1, 2.7.1.2
   dATP + D-Mannose → H+ + dADP + D-mannose-6-phosphate  (cytosol)
   Genes: JAAITA010000006_1_119
   KEGG R01330; MetaNetX MNXR105329

18. ATP:beta-D-glucose 6-phosphotransferase (rxn01169_c0), EC 2.7.1.1, 2.7.1.2
   beta-D-Glucose + ATP → H+ + ADP + beta-D-Glucose 6-phosphate  (cytosol)
   Genes: JAAITA010000006_1_119
   KEGG R01600; MetaNetX MNXR107081

19. ATP:D-glucosamine 6-phosphotransferase (rxn01439_c0), EC 2.7.1.1, 2.7.1.2
   ATP + GLUM → H+ + ADP + D-Glucosamine phosphate  (cytosol)
   Genes: JAAITA010000006_1_119
   KEGG R01961; MetaNetX MNXR100613

20. ITP:D-glucosamine 6-phosphotransferase (rxn01442_c0), EC 2.7.1.1, 2.7.1.2
   ITP + GLUM → H+ + IDP + D-Glucosamine phosphate  (cytosol)
   Genes: JAAITA010000006_1_119
   KEGG R01964; MetaNetX MNXR105330

21. dATP:D-glucosamine 6-phosphotransferase (rxn01443_c0), EC 2.7.1.1, 2.7.1.2
   dATP + GLUM → H+ + D-Glucosamine phosphate + dADP  (cytosol)
   Genes: JAAITA010000006_1_119
   KEGG R01965; MetaNetX MNXR105331

22. Raffinose fructohydrolase (rxn01737_c0), EC 3.2.1.26, 3.2.1.48
   H2O + Melitose → D-Fructose + Melibiose  (cytosol)
   Genes: JAAITA010000004_1_36 or JAAITA010000009_1_22 or JAAITA010000009_1_23 or JAAITA010000020_1_43 or JAAITA010000039_1_6
   KEGG R02410, R06100; MetaNetX MNXR103420

23. ATP:D-hexose 6-phosphotransferase (rxn02042_c0), EC 2.7.1.1, 2.7.1.2
   ATP + D-Hexose → ADP + D-Hexose 6-phosphate  (cytosol)
   Genes: JAAITA010000006_1_119
   KEGG R02848; MetaNetX MNXR107773

24. ITP:D-hexose 6-phosphotransferase (rxn02043_c0), EC 2.7.1.1, 2.7.1.2
   ITP + D-Hexose → IDP + D-Hexose 6-phosphate  (cytosol)
   Genes: JAAITA010000006_1_119
   KEGG R02849; MetaNetX MNXR107774

25. dATP:D-hexose 6-phosphotransferase (rxn02044_c0), EC 2.7.1.1, 2.7.1.2
   dATP + D-Hexose → dADP + D-Hexose 6-phosphate  (cytosol)
   Genes: JAAITA010000006_1_119
   KEGG R02850; MetaNetX MNXR107775

26. ATP:D-hexose 6-phosphotransferase (rxn02057_c0), EC 2.7.1.1, 2.7.1.2
   ATP + Sorbitol → H+ + ADP + Sorbitol 6-phosphate  (cytosol)
   Genes: JAAITA010000006_1_119
   KEGG R02865; MetaNetX MNXR107786

27. ITP:D-hexose 6-phosphotransferase (rxn02059_c0), EC 2.7.1.1, 2.7.1.2
   ITP + Sorbitol → H+ + IDP + Sorbitol 6-phosphate  (cytosol)
   Genes: JAAITA010000006_1_119
   KEGG R02867; MetaNetX MNXR107788

28. dATP:D-hexose 6-phosphotransferase (rxn02060_c0), EC 2.7.1.1, 2.7.1.2
   Sorbitol + dATP → H+ + dADP + Sorbitol 6-phosphate  (cytosol)
   Genes: JAAITA010000006_1_119
   KEGG R02868; MetaNetX MNXR107789

29. Stachyose fructohydrolase (rxn02597_c0), EC 3.2.1.26, 3.2.1.48
   H2O + Stachyose → D-Fructose + Manninotriose  (cytosol)
   Genes: JAAITA010000004_1_36 or JAAITA010000009_1_22 or JAAITA010000009_1_23 or JAAITA010000020_1_43 or JAAITA010000039_1_6
   KEGG R03635, R06101; MetaNetX MNXR108314

30. Sucrose 6-phosphate fructohydrolase (rxn02760_c0), EC 3.2.1.26, 3.2.1.48
   H2O + 6-Phosphosucrose → D-glucose-6-phosphate + D-Fructose  (cytosol)
   Genes: JAAITA010000004_1_36 or JAAITA010000009_1_22 or JAAITA010000009_1_23 or JAAITA010000020_1_43 or JAAITA010000039_1_6
   KEGG R03921; MetaNetX MNXR99590

31. ITP:D-glucose 6-phosphotransferase (rxn15059_c0), EC 2.7.1.1, 2.7.1.2
   beta-D-Glucose + ITP → H+ + IDP + beta-D-Glucose 6-phosphate  (cytosol)
   Genes: JAAITA010000006_1_119

32. sucrose alpha-glucohydrolase (rxn15069_c0), EC 3.2.1.26, 3.2.1.48
   H2O + Sucrose → ALPHA-D-GLUCOSE + FRUCTOSE  (cytosol)
   Genes: JAAITA010000004_1_36 or JAAITA010000009_1_22 or JAAITA010000009_1_23 or JAAITA010000020_1_43 or JAAITA010000039_1_6

33. ITP:D-glucose 6-phosphotransferase (rxn15058_c0), EC 2.7.1.1, 2.7.1.2
   ITP + ALPHA-D-GLUCOSE → H+ + IDP + 6-O-phosphonato-alpha-D-glucopyranose  (cytosol)
   Genes: JAAITA010000006_1_119

34. dATP:D-glucose 6-phosphotransferase (rxn15148_c0), EC 2.7.1.1, 2.7.1.2
   dATP + ALPHA-D-GLUCOSE → H+ + dADP + 6-O-phosphonato-alpha-D-glucopyranose  (cytosol)
   Genes: JAAITA010000006_1_119

35. ATP:alpha-D-glucose 6-phosphotransferase (rxn15249_c0), EC 2.7.1.1, 2.7.1.2
   ATP + ALPHA-D-GLUCOSE → H+ + ADP + 6-O-phosphonato-alpha-D-glucopyranose  (cytosol)
   Genes: JAAITA010000006_1_119

36. ATP:D-fructose 6-phosphotransferase (rxn15435_c0), EC 2.7.1.1, 2.7.1.2
   ATP + FRUCTOSE → H+ + ADP + 6-O-phosphonato-beta-D-fructofuranose  (cytosol)
   Genes: JAAITA010000006_1_119

37. dATP:D-glucose 6-phosphotransferase (rxn15149_c0), EC 2.7.1.1, 2.7.1.2
   beta-D-Glucose + dATP → H+ + dADP + beta-D-Glucose 6-phosphate  (cytosol)
   Genes: JAAITA010000006_1_119

38. ATP:D-mannose 6-phosphotransferase (rxn15173_c0), EC 2.7.1.1, 2.7.1.2
   ATP + ALPHA-D-MANNOSE → H+ + ADP + D-mannose-6-phosphate  (cytosol)
   Genes: JAAITA010000006_1_119

39. ATP:D-mannose 6-phosphotransferase (rxn15174_c0), EC 2.7.1.1, 2.7.1.2
   ATP + beta-D-Mannose → H+ + ADP + D-mannose-6-phosphate  (cytosol)
   Genes: JAAITA010000006_1_119

40. ITP:D-mannose 6-phosphotransferase (rxn15175_c0), EC 2.7.1.1, 2.7.1.2
   ITP + ALPHA-D-MANNOSE → H+ + IDP + D-mannose-6-phosphate  (cytosol)
   Genes: JAAITA010000006_1_119

41. ITP:D-mannose 6-phosphotransferase (rxn15176_c0), EC 2.7.1.1, 2.7.1.2
   ITP + beta-D-Mannose → H+ + IDP + D-mannose-6-phosphate  (cytosol)
   Genes: JAAITA010000006_1_119

42. dATP:D-mannose 6-phosphotransferase (rxn15180_c0), EC 2.7.1.1, 2.7.1.2
   dATP + ALPHA-D-MANNOSE → H+ + dADP + D-mannose-6-phosphate  (cytosol)
   Genes: JAAITA010000006_1_119

43. dATP:D-mannose 6-phosphotransferase (rxn15181_c0), EC 2.7.1.1, 2.7.1.2
   dATP + beta-D-Mannose → H+ + dADP + D-mannose-6-phosphate  (cytosol)
   Genes: JAAITA010000006_1_119

44. ATP:D-glucosamine 6-phosphotransferase (rxn15284_c0), EC 2.7.1.1, 2.7.1.2
   ATP + beta-D-Glucosamine → H+ + ADP + D-Glucosamine phosphate  (cytosol)
   Genes: JAAITA010000006_1_119

45. ITP:D-glucosamine 6-phosphotransferase (rxn15287_c0), EC 2.7.1.1, 2.7.1.2
   ITP + beta-D-Glucosamine → H+ + IDP + D-Glucosamine phosphate  (cytosol)
   Genes: JAAITA010000006_1_119

46. dATP:D-glucosamine 6-phosphotransferase (rxn15288_c0), EC 2.7.1.1, 2.7.1.2
   dATP + beta-D-Glucosamine → H+ + D-Glucosamine phosphate + dADP  (cytosol)
   Genes: JAAITA010000006_1_119

47. R06102 (rxn15584_c0), EC 3.2.1.26, 3.2.1.48
   H2O + 6-Phosphosucrose → 6-O-phosphonato-alpha-D-glucopyranose + FRUCTOSE  (cytosol)
   Genes: JAAITA010000004_1_36 or JAAITA010000009_1_22 or JAAITA010000009_1_23 or JAAITA010000020_1_43 or JAAITA010000039_1_6

Genes: JAAITA010000006_1_119, JAAITA010000004_1_127, JAAITA010000007_1_26, JAAITA010000011_1_42, JAAITA010000001_1_25, JAAITA010000002_1_139, JAAITA010000002_1_143, JAAITA010000002_1_158, JAAITA010000004_1_36, JAAITA010000009_1_22, JAAITA010000009_1_23, JAAITA010000014_1_7, JAAITA010000020_1_43, JAAITA010000023_1_26, JAAITA010000039_1_6